Model Exported from COBRA Toolbox (ankueken/concordant_complexes): lysine synthesis
Organism: Arabidopsis thaliana
7 reactions and 8 genes.

reaction | equation | compartment | EC | gene rule | PMID
Asp-SeA dehydrogenase | H+, proton + Nicotinamide adenine dinucleotide phosphate - reduced + Aspartyl-4-phosphate => Nicotinamide adenine dinucleotide phosphate + Orthophosphate + Aspartate 4-semialdehyde | unknownCompartment2 | 1.2.1.11 | - | -
DHD synthase | Pyruvate + Aspartate 4-semialdehyde => 2 H2O, water + H+, proton + 2,3-Dihydrodipicolinate | unknownCompartment2 | 4.2.1.52 | gp_G@_TWO__G__FOUR____FIVE____FOUR____FOUR____ZERO__ or gp_G@_THREE__G__SIX____ZERO____EIGHT____EIGHT____ZERO__ | -
DHD reductase | H+, proton + Nicotinamide adenine dinucleotide - reduced + 2,3-Dihydrodipicolinate => Nicotinamide adenine dinucleotide + 2,3,4,5-Tetrahydrodipicolinate | unknownCompartment2 | 1.3.1.26, 1.17.1.8 | gp_G@_FIVE__G__FIVE____TWO____ONE____ZERO____ZERO__ or gp_G@_THREE__G__FIVE____NINE____EIGHT____NINE____ZERO__ or gp_G@_TWO__G__FOUR____FOUR____ZERO____FOUR____ZERO__ | -
DAP aminotransferase | H2O, water + H+, proton + Glutamate + 2,3,4,5-Tetrahydrodipicolinate => alpha-Ketoglutarate, 2-Oxoglutarate + Diaminopimelate | unknownCompartment2 | 2.6.1.83 | - | -
DAP epimerase | Diaminopimelate => meso-Diaminopimelate | unknownCompartment2 | 5.1.1.7 | gp_G@_THREE__G__FIVE____THREE____FIVE____EIGHT____ZERO__ | -
DAP decarboxylase | H+, proton + meso-Diaminopimelate => CO2, carbon dioxide + Lysine | unknownCompartment2 | 4.1.1.20 | gp_G@_THREE__G__ONE____FOUR____THREE____NINE____ZERO__ or gp_G@_FIVE__G__ONE____ONE____EIGHT____EIGHT____ZERO__ | -
DHD reductase | H+, proton + Nicotinamide adenine dinucleotide phosphate - reduced + 2,3-Dihydrodipicolinate => Nicotinamide adenine dinucleotide phosphate + 2,3,4,5-Tetrahydrodipicolinate | unknownCompartment2 | 1.3.1.26, 1.17.1.8 | gp_G@_FIVE__G__FIVE____TWO____ONE____ZERO____ZERO__ or gp_G@_THREE__G__FIVE____NINE____EIGHT____NINE____ZERO__ or gp_G@_TWO__G__FOUR____FOUR____ZERO____FOUR____ZERO__ | -

Genes: gp_G@_TWO__G__FOUR____FIVE____FOUR____FOUR____ZERO__, gp_G@_THREE__G__SIX____ZERO____EIGHT____EIGHT____ZERO__, gp_G@_FIVE__G__FIVE____TWO____ONE____ZERO____ZERO__, gp_G@_THREE__G__FIVE____NINE____EIGHT____NINE____ZERO__, gp_G@_TWO__G__FOUR____FOUR____ZERO____FOUR____ZERO__, gp_G@_THREE__G__FIVE____THREE____FIVE____EIGHT____ZERO__, gp_G@_THREE__G__ONE____FOUR____THREE____NINE____ZERO__, gp_G@_FIVE__G__ONE____ONE____EIGHT____EIGHT____ZERO__